A KEGG organism pathway
Organism: Rickettsia rickettsii Hauke (Prokaryotes > Bacteria > Alphaproteobacteria > Rickettsia)
Derived from the reference map by orthology, which does not show that the pathway is active here.

## Genes
rpoB (RPM_01025): DNA-directed RNA polymerase subunit beta [K03043; EC 2.7.7.6]
RPM_01030: DNA-directed RNA polymerase subunit beta' [K03046; EC 2.7.7.6]
RPM_05470: DNA-directed RNA polymerase subunit alpha [K03040; EC 2.7.7.6]
rpoZ (RPM_04900): DNA-directed RNA polymerase subunit omega [K03060; EC 2.7.7.6]

The pathway described above: RNA polymerase - Rickettsia rickettsii Hauke
KEGG pathway rrh03020
Class: Genetic Information Processing > Transcription
